Starch and sucrose metabolism in Staphylococcus epidermidis SK135
Subsystem of AGORA2 Staphylococcus epidermidis SK135, a genome-scale metabolic model of Staphylococcus epidermidis SK135, version 2.01. It holds 13 reactions and 6 genes.

1. Maltodextrin glucosidase (dextrin) (DEXTRINASE), EC 3.2.1.20
   Dextrin + 5 H2O -> 6 D-glucose  (cytosol)
   Genes: WP_002439997.1

2. Sucrose:sucrose 1F-beta-D-fructosyltransferase (S1FBFRCTSLT)
   2 Sucrose <-> 1F-beta-D-Fructosylsucrose + D-glucose  (cytosol)
   Genes: HMPREF0797_RS11060 or EQW00_RS04735

3. beta-fructofuranosidase (FFSD), EC 3.2.1.26
   H2O + Sucrose 6-phosphate -> D-Fructose + D-Glucose 6-phosphate  (cytosol)

4. 3 phospho D glyceroyl phosphate alpha D glucose 1 phosphate 6 phosphotransferase (G16BPS)
   3-Phospho-D-glyceroyl phosphate + D-Glucose 1-phosphate <-> 3-Phospho-D-glycerate + Alpha-D-Glucose 1,6-bisphosphate  (cytosol)
   Genes: HMPREF0797_RS04810

5. Isomaltose 6-alpha-D-glucanohydrolase (ISOMALT), EC 3.2.1.10
   H2O + Isomaltose, Brachiose -> 2 D-glucose  (cytosol)
   Genes: WP_002439997.1

6. maltose-6-phosphate hydrolase (MALT6PH), EC 3.2.1.122
   H2O + Maltose 6-phosphate -> D-Glucose 6-phosphate + D-glucose  (cytosol)

7. Maltodextrin glucosidase (maltoheptaose) (MLTG5), EC 3.2.1.1
   H2O + maltoheptaose -> D-glucose + Maltohexaose  (cytosol)
   Genes: WP_002439997.1

8. Maltodextrin glucosidase (maltohexaose) (MLTG4), EC 3.2.1.1
   H2O + Maltohexaose -> D-glucose + maltopentaose  (cytosol)
   Genes: WP_002439997.1

9. Maltodextrin glucosidase (maltopentaose) (MLTG3), EC 3.2.1.1
   H2O + maltopentaose -> D-glucose + Maltotetraose  (cytosol)
   Genes: WP_002439997.1

10. Maltodextrin glucosidase (maltotetraose) (MLTG2), EC 3.2.1.1
   H2O + Maltotetraose -> D-glucose + maltotriose  (cytosol)
   Genes: WP_002439997.1

11. Maltodextrin Glucosidase (Maltotriose) (MLTG1), EC 3.2.1.20
   H2O + maltotriose -> D-glucose + Maltose  (cytosol)
   Genes: WP_002439997.1

12. Alpha-Glucosidase (MALT), EC 3.2.1.20
   H2O + Maltose -> 2 D-glucose  (cytosol)
   Genes: WP_002439997.1 or HMPREF0797_RS03935

13. maltose O-acetyltransferase (MALTATr), EC 2.3.1.79
   Acetyl-CoA + Maltose <-> Acetyl-maltose + CoA  (cytosol)
   Genes: HMPREF0797_RS09850